One subsystem of 1747.94 (emmamglass/PATHGENN), a genome-scale metabolic model of Cutibacterium acnes: 8 reactions and 16 genes.
The model file names no subsystems; reactions are grouped by the subsystem or pathway that their identifiers have in BiGG, VMH, KEGG or MetaCyc, so a group may be only a fragment of its pathway.
Identifiers like rop:ROP_55260 are KEGG genes, often of other species, which seem to stand in for this genome's matching genes.

1. Diacylglycerol Acylhydrolase, EC 3.1.1.3, 3.1.1.79
   1,2-Diacyl-sn-glycerol + H2O <-> Carboxylic acid + Glyceride + H+  (cytosol)
   Genes: rop:ROP_55260 or pav:TIA2EST22_10245 or pra:PALO_00585

2. Monoacylglycerol Acylhydrolase, EC 3.1.1.23, 3.1.1.79
   H2O + Glyceride <-> Carboxylic acid + H+ + Glycerol  (cytosol)
   Genes: nsr:NS506_03134 or dpt:Deipr_1395 or has:Halsa_0899 or thf:MA03_02630 or csq:CSCA_1673

3. ATP:glycerol 3-phosphotransferase, EC 2.7.1.30
   ATP + Glycerol <-> ADP + H+ + Glycerol-3-phosphate  (cytosol)
   Genes: cacn:RN83_00145

4. Sn-Glycerol-3-Phosphate Phosphohydrolase, EC 3.1.3.21
   Glycerol-3-phosphate + H2O -> Glycerol + Phosphate  (cytosol)
   Genes: kbs:EPA93_35165 or pad:TIIST44_07535 or mhib:MHIB_13000 or apak:AP3564_14910

5. Triacylglycerol acylhydrolase, EC 3.1.1.3
   Triglyceride + H2O <-> 1,2-Diacyl-sn-glycerol + Fatty acid + H+  (cytosol)
   Genes: rop:ROP_55260 or pav:TIA2EST22_10245 or pra:PALO_00585

6. ATP:glycerone phosphotransferase, EC 2.7.1.29
   Glycerone + ATP <-> ADP + H+ + Glycerone-phosphate  (cytosol)
   Genes: pak:HMPREF0675_3688

7. D-Glyceraldehyde:Nad+ Oxidoreductase, EC 1.2.1.3
   H2O + NAD + D-Glyceraldehyde -> Glycerate + NADH + 2 H+  (cytosol)
   Genes: sld:T261_0279

8. ATP:1,2-diacylglycerol 3-phosphotransferase, EC 2.7.1.107
   ATP + 1,2-Diacyl-sn-glycerol <-> ADP + H+ + 1,2-diacyl-sn-glycerol 3-phosphate  (cytosol)
   Genes: aaci:ASQ49_13180

Genes: rop:ROP_55260, pav:TIA2EST22_10245, pra:PALO_00585, kbs:EPA93_35165, pad:TIIST44_07535, mhib:MHIB_13000, apak:AP3564_14910, pak:HMPREF0675_3688, nsr:NS506_03134, dpt:Deipr_1395, has:Halsa_0899, thf:MA03_02630, csq:CSCA_1673, sld:T261_0279, cacn:RN83_00145, aaci:ASQ49_13180

Subsystem: Glycerolipid metabolism